# Cardiolipin Biosynthesis CL(18:1(9Z)/20:5(5Z,8Z,11Z,14Z,17Z)/18:4(6Z,9Z,12Z,15Z)/16:1(9Z)) (SMP0293240, PW298865)

Organism: Mus musculus
Category: Metabolite Pathway / Metabolic
Propagated by homology from PW217494

## Description
Cardiolipin (CL) is an important component of the inner mitochondrial membrane where it constitutes about 20% of the total lipid composition. It is essential for the optimal function of numerous enzymes that are involved in mitochondrial energy metabolism (Wikipedia). Cardiolipin biosynthesis occurs mainly in the mitochondria, but there also exists an alternative synthesis route for CDP-diacylglycerol that takes place in the endoplasmic reticulum. This second route may supplement this pathway. All membrane-localized enzymes are coloured dark green in the image. First, dihydroxyacetone phosphate (or glycerone phosphate) from glycolysis is used by the cytosolic enzyme glycerol-3-phosphate dehydrogenase [NAD(+)] to synthesize sn-glycerol 3-phosphate. Second, the mitochondrial outer membrane enzyme glycerol-3-phosphate acyltransferase esterifies an acyl-group to the sn-1 position of sn-glycerol 3-phosphate to form 1-acyl-sn-glycerol 3-phosphate (lysophosphatidic acid or LPA). Third, the enzyme 1-acyl-sn-glycerol-3-phosphate acyltransferase converts LPA into phosphatidic acid (PA or 1,2-diacyl-sn-glycerol 3-phosphate) by esterifying an acyl-group to the sn-2 position of the glycerol backbone. PA is then transferred to the inner mitochondrial membrane to continue cardiolipin synthesis. Fourth, magnesium-dependent phosphatidate cytidylyltransferase catalyzes the conversion of PA into CDP-diacylglycerol. Fifth, CDP-diacylglycerol--glycerol-3-phosphate 3-phosphatidyltransferase synthesizes phosphatidylglycerophosphate (PGP). Sixth, phosphatidylglycerophosphatase and protein-tyrosine phosphatase dephosphorylates PGP to form phosphatidylglycerol (PG). Last, cardiolipin synthase catalyzes the synthesis of cardiolipin by transferring a phosphatidyl group from a second CDP-diacylglycerol to PG. It requires a divalent metal cation cofactor.

## Reactions among these elements
1. Dihydroxyacetone phosphate + NADH => Glycerol 3-phosphate + NAD; catalyst: Glycerol-3-phosphate dehydrogenase [NAD(+)], cytoplasmic (Gpd1)
2. CDP-DG(18:1(9Z)/20:5(5Z,8Z,11Z,14Z,17Z)) + Glycerol 3-phosphate => PGP(18:1(9Z)/20:5(5Z,8Z,11Z,14Z,17Z)) + Cytidine monophosphate; catalyst: CDP-diacylglycerol--glycerol-3-phosphate 3-phosphatidyltransferase, mitochondrial
3. Oleoyl-CoA + Glycerol 3-phosphate => Coenzyme A + LysoPA(18:1(9Z)/0:0); catalyst: Glycerol-3-phosphate acyltransferase (Gpam), glycerol-3-phosphate acyltransferase
4. LysoPA(18:1(9Z)/0:0) + Eicosapentaenoyl-CoA => Coenzyme A + PA(18:1(9Z)/20:5(5Z,8Z,11Z,14Z,17Z)); catalyst: 1-Acyl-sn-glycerol-3-phosphate acyltransferase epsilon

## Proteins
Glycerol-3-phosphate dehydrogenase [NAD(+)], cytoplasmic (Gpd1, P13707); Glycerol-3-phosphate dehydrogenase [NAD(+)], cytoplasmic (Gpd1, Q5DTS5); 1-Acyl-sn-glycerol-3-phosphate acyltransferase epsilon (Agpat5, Q9D1E8); 1-acyl-sn-glycerol-3-phosphate acyltransferase epsilon (Agpat5, Q8CGN6); Phosphatidate cytidylyltransferase 2 (Cds2, Q99L43); Phosphatidate cytidylyltransferase 2 (Cds2, Q6NSU1); CDP-diacylglycerol--glycerol-3-phosphate 3-phosphatidyltransferase, mitochondrial (Pgs1, Q8BHF7); CDP-diacylglycerol--glycerol-3-phosphate 3-phosphatidyltransferase, mitochondrial (Pgs1, Q8R4R7); Phosphatidylglycerophosphatase and protein-tyrosine phosphatase 1 (Ptpmt1, Q66GT5); Phosphatidylglycerophosphatase and protein-tyrosine phosphatase 1 (Ptpmt1, Q9D622); Glycerol-3-phosphate acyltransferase; Cardiolipin synthase

## Genes in the diagram
Gpam, Crls1

## Metabolites
CDP-DG(18:1(9Z)/20:5(5Z,8Z,11Z,14Z,17Z)); Coenzyme A; Cytidine monophosphate; Cytidine triphosphate; Dihydroxyacetone phosphate; Eicosapentaenoyl-CoA; Glycerol 3-phosphate; Hydrogen Ion; LysoPA(18:1(9Z)/0:0); NAD; NADH; Oleoyl-CoA; PA(18:1(9Z)/20:5(5Z,8Z,11Z,14Z,17Z)); PG(16:0/16:0); PGP(18:1(9Z)/20:5(5Z,8Z,11Z,14Z,17Z)); Phosphate; Pyrophosphate; Water

## References
PMID 3027100, PMID 3755721, PMID 3015943, PMID 1721057, PMID 16682971, PMID 16141072